Methionine Metabolism in Cupriavidus metallidurans CH34
Subsystem of EMBL GEMs Cupriavidus metallidurans CH34, a genome-scale metabolic model of Cupriavidus metallidurans CH34. It holds 16 reactions and 17 genes.
The model file names no subsystems; reactions are grouped by the subsystem or pathway that their identifiers have in BiGG, VMH, KEGG or MetaCyc, so a group may be only a fragment of its pathway.

reaction | equation | compartment | EC | gene rule | PMID
Homoserine O trans acetylase | Acetyl-CoA + L-Homoserine <-> CoA + O Acetyl L homoserine | cytosol | 2.3.1.31 | WP_029308144.1 or (metW and metX) | -
O acetylhomoserine  thiol  lyase | Hydrogen sulfide + O Acetyl L homoserine -> Acetate + H+ + L-Homocysteine | cytosol | 2.5.1.49 | WP_011519043.1 or WP_029308144.1 | -
Adenosylhomocysteinase | S-Adenosyl-L-homocysteine + H2O <-> Adenosine + L-Homocysteine | cytosol | 3.3.1.1 | ahcY | -
Methionine synthase | 5-Methyltetrahydrofolate + L-Homocysteine -> H+ + L-Methionine + 5,6,7,8-Tetrahydrofolate | cytosol | 2.1.1.13 | WP_011515009.1 or WP_011519014.1 | -
Methionine adenosyltransferase | ATP + H2O + L-Methionine -> S-Adenosyl-L-methionine + Phosphate + Diphosphate | cytosol | 2.5.1.6 | metK | -
Cytosine 5 methyltransferase | S-Adenosyl-L-methionine + Cytosine <-> S-Adenosyl-L-homocysteine + H+ + 5-Methylcytosine | cytosol | 2.1.1.37 | - | -
S-adenosylhomocysteine nucleosidase | S-Adenosyl-L-homocysteine + H2O -> Adenine + S-Ribosyl-L-homocysteine | cytosol | 3.2.2.9 | WP_029308600.1 or WP_080710401.1 | -
Methionine oxidation (spontaneous) | Hydrogen peroxide + L-Methionine -> H2O + L-Methionine Sulfoxide | cytosol | - | none (spontaneous) | -
L-methionine-S-oxide reductase | L-Methionine Sulfoxide + Reduced thioredoxin -> H2O + L-Methionine + Oxidized thioredoxin | cytosol | 1.8.4.14 | WP_011517220.1 or WP_011519009.1 or (trxA and WP_011515933.1) or (trxA and WP_011517220.1) or (WP_011515933.1 and WP_011517212.1) or (WP_011517212.1 and WP_011517220.1) | -
Methionine oxidation 2 (spontaneous) | Hydrogen peroxide + L-Methionine -> H2O + L-methionine-R-sulfoxide | cytosol | - | none (spontaneous) | -
L-methionine-R-sulfoxide reductase | L-methionine-R-sulfoxide + Reduced thioredoxin -> H2O + L-Methionine + Oxidized thioredoxin | cytosol | 1.8.4.14 | msrB or WP_011517220.1 or (trxA and msrB) or (msrB and WP_011517212.1) | -
METS | 5-Methyltetrahydrofolate + L-Homocysteine -> L-Methionine + 5,6,7,8-Tetrahydrofolate | cytosol | 2.1.1.13 | WP_011515009.1 or WP_011519014.1 | -
Homoserine O-succinyltransferase | L-Homoserine + Succinyl-CoA -> CoA + O-Succinyl-L-homoserine | cytosol | 2.3.1.46 | - | -
O-succinylhomoserine lyase (L-cysteine) | L-Cysteine + O-Succinyl-L-homoserine -> L-Cystathionine + H+ + Succinate | cytosol | 2.5.1.48 | WP_029308144.1 | -
Cystathionine b-lyase | L-Cystathionine + H2O -> L-Homocysteine + Ammonium + Pyruvate | cytosol | 4.4.1.8 | WP_011516127.1 or WP_029308144.1 | -
O-succinylhomoserine lyase (H2S) | Hydrogen sulfide + O-Succinyl-L-homoserine -> H+ + L-Homocysteine + Succinate | cytosol | 2.5.1.48 | WP_029308144.1 | -